GintestinalisAssemblageBGS (maureencarey/paradigm): Reactions with no subsystem
Organism: an organism or community that the file does not name
71 reactions and 29 genes.

1. Glutaredoxin reductase (GRXR), EC 1.8.4.2
   Glutaredoxin (oxidized) + 2 Reduced glutathione => Glutaredoxin (reduced) + Oxidized glutathione  (cytosol)
   Genes: GL50581_1225-t26_1-p1

2. Ceramide 1 hydroxylase  24C (CERH124)
   Ceramide 1 Sphinganinen C240 + H+ + NADPH + O2 => Ceramide 2 Phytosphingosinen C240 + H2O + NADP+  (cytosol)
   Genes: GL50581_204-t26_1-p1

3. F4H2O
   2 Coenzyme ferredoxin 420-2 (reduced) + O2 => 2 Coenzyme ferredoxin 420-2 (oxidized) + 2 H2O  (cytosol)
   Genes: GL50581_1626-t26_1-p1

4. NADH oxidase (NOX), EC 1.6.3.1, 1.6.3.3
   H+ + NADH + O2 => Hydrogen peroxide + NAD+  (cytosol)
   Genes: GL50581_2252-t26_1-p1

5. Flavodoxin reductase (NADPH) (FLDR), EC 1.19.1.1
   Flavodoxin (oxidized) - obsolete + H+ + NADPH => Flavodoxin (reduced) - obsolete + NADP+  (cytosol)
   Genes: GL50581_2531-t26_1-p1

6. Phosphatidylglycerol synthase (Saureus) (PGSA_SA)
   0.02 CDPdiacylglycerol (Saureus) + Glycerol 3-phosphate => CMP + H+ + 0.02 Phosphatidylglycerophosphate (Saureus)  (cytosol)
   Genes: GL50581_4006-t26_1-p1

7. Ceramide 1 hydroxylase  26C (CERH126)
   Ceramide 1 Sphinganinen C260 + H+ + NADPH + O2 => Ceramide 2 Phytosphingosinen C260 + H2O + NADP+  (cytosol)
   Genes: GL50581_204-t26_1-p1

8. Alcohol dehydrogenase (ethanol, NADP), chloroplast (ALCDH_nadp_hic)
   Acetaldehyde + H+ + NADPH => Ethanol + NADP+  (cytosol)
   Genes: GL50581_4007-t26_1-p1

9. Phosphatidylserine decarboxylase  yeast specific  Golgi (PSERDg_SCc)
   H+ + 0.01 Phosphatidylserine yeast specific => CO2 + 0.01 Phosphatidylethanolamine yeast specific  (cytosol)
   Genes: GL50581_1294-t26_1-p1

10. L-Lactate dehydrogenase (ferricytochrome) (LLDH_ferr_xc)
   2 Ferricytochrome c + L-Lactate => 2 Ferrocytochrome c C42H53FeN8O6S2 + 2 H+ + Pyruvate  (cytosol)
   Genes: GL50581_4361-t26_1-p1

11. Pyruvate synthase (PYRShic)
   CoA + 2 Oxidized ferredoxin + 3 H+ + Pyruvate => Acetyl-CoA + CO2 + 2 Reduced ferredoxin  (cytosol)
   Genes: GL50581_1047-t26_1-p1

12. Acetyl-CoA:glycine C-acetyltransferase (GLYATxc)
   Acetyl-CoA + Glycine => L-2-Amino-3-oxobutanoate + CoA + H+  (cytosol)
   Genes: GL50581_798-t26_1-p1

13. Phosphatidylserine decarboxylase  yeast specific  mitochondrial (PSERDm_SCc)
   H+ + 0.01 Phosphatidylserine yeast specific => CO2 + 0.01 Phosphatidylethanolamine yeast specific  (cytosol)
   Genes: GL50581_1294-t26_1-p1

14. Butanal:NAD+ oxidoreductase (CoA-acylating), chloroplast (BNORhc)
   Butanal + CoA + NAD+ => Butanoyl-CoA + H+ + NADH  (cytosol)
   Genes: GL50581_1580-t26_1-p1

15. OHPHM6n (OHPHM6nc)
   2-Octaprenyl-6-hydroxyphenol (5 repeating units) + S-Adenosyl-L-methionine => 2-Octaprenyl-6-methoxyphenol (5 repeating units) + S-Adenosyl-L-homocysteine + H+  (cytosol)
   Genes: GL50581_1342-t26_1-p1

16. Beta-ketoacyl-ACP synthase (KAS14_1c)
   Acetyl-ACP + Malonyl-[acyl-carrier protein] => Acyl carrier protein + Acetoacetyl-ACP + CO2  (cytosol)
   Genes: GL50581_2228-t26_1-p1

17. Long-chain-fatty-acid-[acyl-carrier-protein] ligase (18:1(9Z)) (AACP1819ZSc)
   Acyl carrier protein + ATP + Octadecenoate (18:1(9Z)) => AMP + H+ + Cis-octadec-9-enoyl-[acyl-carrier protein] ((9Z)-n-C18:1) + Diphosphate  (cytosol)
   Genes: GL50581_2579-t26_1-p1

18. Long-chain-fatty-acid-[acyl-carrier-protein] ligase (14:0) (AACPS1_1c)
   Acyl carrier protein + ATP + Tetradecanoate (n-C14:0) => AMP + H+ + Myristoyl-ACP (n-C14:0ACP) + Diphosphate  (cytosol)
   Genes: GL50581_2579-t26_1-p1

19. 3-oxoacyl-[acyl-carrier-protein] synthase (n-C16:0) (3OAS160_1c)
   Malonyl-[acyl-carrier protein] + Myristoyl-ACP (n-C14:0ACP) => 3-Oxohexadecanoyl-[acyl-carrier protein] + Acyl carrier protein + CO2  (cytosol)
   Genes: GL50581_2228-t26_1-p1

20. Long-chain-fatty-acid-[acyl-carrier-protein] ligase (16:0) (AACPS3_1c)
   Acyl carrier protein + ATP + Hexadecanoate (n-C16:0) => AMP + H+ + Palmitoyl-ACP (n-C16:0ACP) + Diphosphate  (cytosol)
   Genes: GL50581_2579-t26_1-p1

21. 3-oxoacyl-[acyl-carrier-protein] synthase (n-C18:0) (3OAS180_1c)
   Malonyl-[acyl-carrier protein] + Palmitoyl-ACP (n-C16:0ACP) => 3-Oxooctadecanoyl-[acyl-carrier protein] + Acyl carrier protein + CO2  (cytosol)
   Genes: GL50581_2228-t26_1-p1

22. Long-chain-fatty-acid-[acyl-carrier-protein] ligase (16:1(9Z)) (AACPS4_1c)
   Acyl carrier protein + ATP + Hexadecenoate (n-C16:1) => AMP + H+ + Cis-hexadec-9-enoyl-[acyl-carrier protein] (n-C16:1) + Diphosphate  (cytosol)
   Genes: GL50581_2579-t26_1-p1

23. Long-chain-fatty-acid-[acyl-carrier-protein] ligase (18:1(11Z)) (AACPS5_1c)
   Acyl carrier protein + ATP + Octadecenoate (n-C18:1) => AMP + H+ + Cis-octadec-11-enoyl-[acyl-carrier protein] (n-C18:1) + Diphosphate  (cytosol)
   Genes: GL50581_2579-t26_1-p1

24. Long-chain-fatty-acid-[acyl-carrier-protein] ligase (18:0) (AACPS6_1c)
   Acyl carrier protein + ATP + Octadecanoate (n-C18:0) => AMP + H+ + Octadecanoyl-ACP (n-C18:0ACP) + Diphosphate  (cytosol)
   Genes: GL50581_2579-t26_1-p1

25. 3-oxoacyl-[acyl-carrier-protein] reductase (n-C4:0) (3OAR40_1c)
   Acetoacetyl-ACP + H+ + NADPH => (R)-3-Hydroxybutanoyl-[acyl-carrier protein] + NADP+  (cytosol)
   Genes: GL50581_2228-t26_1-p1

26. Deoxyhypusine synthase  cytosolicmitochondrial (DXHPScmc)
   H2O + Ubiquinone 6 + Spermidine => 1 3 Diaminopropane + 4-Aminobutanal + Ubiquinol 6  (cytosol)
   Genes: GL50581_338-t26_1-p1

27. ATP:GDP phosphotransferase, mitochondria (ATGDmc)
   ATP + GDP + H+ => ADP + GTP  (cytosol)
   Genes: GL50581_3508-t26_1-p1

28. Malate dehydrogenase (NADP+) (MDH_nadp_hic)
   H+ + NADPH + Oxaloacetate => L-Malate + NADP+  (cytosol)
   Genes: GL50581_3442-t26_1-p1

29. 3-oxoacyl-[acyl-carrier-protein] synthase (n-C10:0) (3OAS100_1c)
   Malonyl-[acyl-carrier protein] + Octanoyl-ACP (n-C8:0ACP) => 3-Oxodecanoyl-[acyl-carrier protein] + Acyl carrier protein + CO2  (cytosol)
   Genes: GL50581_2228-t26_1-p1

30. L-lactate dehydrogenase (cytochrome) (LLDH_ferr_mc)
   2 Ferricytochrome c + L-Lactate => 2 Ferrocytochrome c C42H53FeN8O6S2 + 2 H+ + Pyruvate  (cytosol)
   Genes: GL50581_4361-t26_1-p1

31. 3-oxoacyl-[acyl-carrier-protein] synthase (n-C6:0) (3OAS60_1c)
   Butyryl-ACP (n-C4:0ACP) + Malonyl-[acyl-carrier protein] => 3-Oxohexanoyl-[acyl-carrier protein] + Acyl carrier protein + CO2  (cytosol)
   Genes: GL50581_2228-t26_1-p1

32. 3-oxoacyl-[acyl-carrier-protein] synthase (n-C8:0) (3OAS80_1c)
   Hexanoyl-ACP (n-C6:0ACP) + Malonyl-[acyl-carrier protein] => 3-Oxooctanoyl-[acyl-carrier protein] + Acyl carrier protein + CO2  (cytosol)
   Genes: GL50581_2228-t26_1-p1

33. 3-oxoacyl-[acyl-carrier-protein] synthase (n-C14:0) (3OAS140_1c)
   Dodecanoyl-ACP (n-C12:0ACP) + Malonyl-[acyl-carrier protein] => 3-Oxotetradecanoyl-[acyl-carrier protein] + Acyl carrier protein + CO2  (cytosol)
   Genes: GL50581_2228-t26_1-p1

34. 3 Nitrotyramine oxygen oxidoreductase deaminating  flavin containing   periplasm (3NTYROXDAppc)
   3 Nitrotyramine + H2O + O2 => 4 Hydroxy 3 Nitro Phenylacetaldehyde + Hydrogen peroxide + Ammonium  (extracellular space)
   Genes: GL50581_842-t26_1-p1

35. Transketolase 2 (TKT2hc)
   D-Erythrose 4-phosphate + D-Xylulose 5-phosphate => Beta-D-Fructose 6-phosphate + Glyceraldehyde 3-phosphate  (cytosol)
   Genes: GL50581_770-t26_1-p1

36. Phosphofructokinase (PFKhc)
   ATP + Beta-D-Fructose 6-phosphate => ADP + Beta-D-Fructose 1,6-bisphosphate + H+  (cytosol)
   Genes: GL50581_1192-t26_1-p1

37. Phosphoethanolamine lipid IVa transport via vector periplasm to extracellular (ENLIPIDAt1exc)
   Periplasmic lipid A binding protein + 1' Phosphoethanolamin lipidIVa => 1' Phosphoethanolamin lipidIVa  (extracellular space)
   Genes: GL50581_2323-t26_1-p1

38. 3-oxoacyl-[acyl-carrier-protein] reductase ((11Z)-n-C18:1) (3OAR181_1c)
   3-oxo-cis-vacc-11-enoyl-[acyl-carrier protein] + NADPH => (R)-3-hydroxy-cis-vacc-11-enoyl-[acyl-carrier protein] + NADP+  (cytosol)
   Genes: GL50581_2228-t26_1-p1

39. 3-oxoacyl-[acyl-carrier-protein] synthase (n-C12:0) (3OAS120_1c)
   Decanoyl-ACP (n-C10:0ACP) + Malonyl-[acyl-carrier protein] => 3-Oxododecanoyl-[acyl-carrier protein] + Acyl carrier protein + CO2  (cytosol)
   Genes: GL50581_2228-t26_1-p1

40. Phosphoglycerate kinase, chloroplast (PGKhc)
   3-Phospho-D-glyceroyl phosphate + ADP => 3-Phospho-D-glycerate + ATP  (cytosol)
   Genes: GL50581_4003-t26_1-p1

41. Phosphoglycerate mutase, flagellar (PGMfc)
   3-Phospho-D-glycerate => D-Glycerate 2-phosphate  (cytosol)
   Genes: GL50581_945-t26_1-p1

42. Phosphoglycerate mutase, mitochondria (PGMmc)
   3-Phospho-D-glycerate => D-Glycerate 2-phosphate  (cytosol)
   Genes: GL50581_945-t26_1-p1

43. Starch synthase (300 glc units) (chloroplast) (STARCH300Sc)
   300 ADPglucose + H2O => 300 ADP + 300 H+ + Starch n=300 repeat units (80 repeat units amylose, 220 repeat units amylopectin, corresponds to maize starch)  (cytosol)
   Genes: GL50581_275-t26_1-p1

44. Degradation of starch300 by phosphorylase, amylase, dextrinase, maltase (chloroplast), 1:5 glc-B:g1p (dark-dep rxn) (STARCH300DEGR2Bc)
   49 H2O + 250 Phosphate + Starch n=300 repeat units (80 repeat units amylose, 220 repeat units amylopectin, corresponds to maize starch) => 250 D-Glucose 1-phosphate + 50 D-Glucose  (cytosol)
   Genes: GL50581_1415-t26_1-p1

45. Degradation of starch300 by phosphorylase, amylase, dextrinase, maltase (chloroplast), 1:3 glc-A:g1p (light-dep rxn) (STARCH300DEGRAc)
   74 H2O + 225 Phosphate + Starch n=300 repeat units (80 repeat units amylose, 220 repeat units amylopectin, corresponds to maize starch) => 75 Alpha-D-glucose + 225 D-Glucose 1-phosphate  (cytosol)
   Genes: GL50581_1415-t26_1-p1

46. Degradation of starch300 by phosphorylase, amylase, dextrinase, maltase (chloroplast), 1:3 glc-B:g1p (light-dep rxn) (STARCH300DEGRBc)
   74 H2O + 225 Phosphate + Starch n=300 repeat units (80 repeat units amylose, 220 repeat units amylopectin, corresponds to maize starch) => 225 D-Glucose 1-phosphate + 75 D-Glucose  (cytosol)
   Genes: GL50581_1415-t26_1-p1

47. Degradation of starch300 by phosphorylase, amylase, dextrinase, maltase (chloroplast), 1:5 glc-A:g1p (dark-dep rxn) (STARCH300DEGR2Ac)
   49 H2O + 250 Phosphate + Starch n=300 repeat units (80 repeat units amylose, 220 repeat units amylopectin, corresponds to maize starch) => 50 Alpha-D-glucose + 250 D-Glucose 1-phosphate  (cytosol)
   Genes: GL50581_1415-t26_1-p1

48. Butanoyl-CoA:acetyl-CoA C-butanoyltransferase (ACACT2c)
   3-Oxohexanoyl-CoA + CoA => Acetyl-CoA + Butanoyl-CoA  (cytosol)
   Genes: GL50581_437-t26_1-p1

49. Phosphatidylserine decarboxylase  yeast specific  vacuolar (PSERDv_SCc)
   H+ + 0.01 Phosphatidylserine yeast specific => CO2 + 0.01 Phosphatidylethanolamine yeast specific  (cytosol)
   Genes: GL50581_1294-t26_1-p1

50. ATP:dGDP phosphotransferase, mitochondria (ATDGDmc)
   ATP + DGDP + H+ => ADP + DGTP  (cytosol)
   Genes: GL50581_3508-t26_1-p1

51. Chlorophyllide a transport via ABC system, thylakoid lumen (CHLDA2tuc)
   ATP + H2O => ADP + Chlorophyllide a + H+ + Phosphate  (cytosol)
   Genes: GL50581_3254-t26_1-p1

52. Chlorophyllide a transport via ABC system, thylakoid lumen (CHLDA1tuc)
   ATP + Chlorophyllide a + H2O => ADP + H+ + Phosphate  (cytosol)
   Genes: GL50581_3254-t26_1-p1

53. D-Glucitol:NADP+ 1-oxidoreductase (SBTRhc)
   NADP+ + D-Sorbitol => Alpha-D-glucose + H+ + NADPH  (cytosol)
   Genes: GL50581_4007-t26_1-p1

54. protein aggregate reaction for biomass (protein_biomass)
   0.1364 L-Alanyl-tRNA(Ala) + 0.1349 L-Arginyl-tRNA(Arg) + 0.6245 L-Asparaginyl-tRNA(Asn) + 0.2994 L-Aspartyl-tRNA(Asp) + 0.0674 L-Cysteinyl-tRNA(Cys) + 0.1 N Formylmethionyl tRNA + 0.1353 L-Glutaminyl-tRNA(Gln) + 0.3505 L Glutamyl tRNA Glu + 0.1827 Glycyl-tRNA(Gly) + 0.1063 L-Histidyl-tRNA(His) + 0.3566 L-Isoleucyl-tRNA(Ile) + 0.3405 L-Leucyl-tRNA(Leu) + 0.5124 L-Lysine-tRNA (Lys) + 0.1019 L-Methionyl-tRNA (Met) + 0.1823 L-Phenylalanyl-tRNA(Phe) + 0.1085 L-Prolyl-tRNA(Pro) + 0.3055 L-Seryl-tRNA(Ser) + 0.2045 L-Threonyl-tRNA(Thr) + 0.02095 L-Tryptophanyl-tRNA(Trp) + 0.1379 L-Tyrosyl-tRNA(Tyr) + 0.203 L-Valyl-tRNA(Val) => protein  (cytosol)

55. dgl_prod7
   1 2 Diacyl sn glycerol dioctadecanoyl n C180 => diacyl - phosphatidylglycerol (total)  (cytosol)

56. lipid aggregate reaction for biomass (lipid_biomass)
   0.2 acyl - phosphatidylglycerol (total) + 4 diacyl - phosphatidylglycerol (total) + 35 Phosphatidylcholine (total) + 18 Phosphatidylethanolamine (total) + 1.5 Phosphatidylglycerol (total) + 4.25 Phosphatidylinositol (total) + 0.519 holesterol + 14 Sphingomyelin (generic) + 1.5 triacylglycerols (total) => lipid  (cytosol)

57. dgl_prod1
   diacylglycerols (total) => diacyl - phosphatidylglycerol (total)  (cytosol)

58. dgl_prod4
   1 2 Diacyl sn glycerol ditetradec 7 enoyl n C141 => diacyl - phosphatidylglycerol (total)  (cytosol)

59. dgl_prod6
   1 2 Diacyl sn glycerol dihexadec 9 enoyl n C161 => diacyl - phosphatidylglycerol (total)  (cytosol)

60. dgl_prod5
   1 2 Diacyl sn glycerol dihexadecanoyl n C160 => diacyl - phosphatidylglycerol (total)  (cytosol)

61. dgl_prod2
   1 2 Diacyl sn glycerol didodecanoyl n C120 => diacyl - phosphatidylglycerol (total)  (cytosol)

62. dgl_prod8
   1 2 Diacyl sn glycerol dioctadec 11 enoyl n C181 => diacyl - phosphatidylglycerol (total)  (cytosol)

63. dgl_prod3
   1 2 Diacyl sn glycerol ditetradecanoyl n C140 => diacyl - phosphatidylglycerol (total)  (cytosol)

64. lipid1
   Rtotal c <=> Decanoate (n-C10:0) + Dodecanoate (n-C12:0) + Hexadecanoate (n-C16:0) + Hexadecenoate (n-C16:1) + Hexanoate (n-C6:0) + Octadecanoate (n-C18:0) + Octadecenoate (n-C18:1) + Octanoate (n-C8:0) + Tetradecanoate (n-C14:0) + Tetradecenoate (n-C14:1)  (cytosol)

65. lipid6
   Rtotal c <=> Decanoate (n-C10:0) + Dodecanoate (n-C12:0) + Hexadecanoate (n-C16:0) + Hexadecenoate (n-C16:1) + Hexanoate (n-C6:0) + Octadecanoate (n-C18:0) + Octadecenoate (n-C18:1) + Octanoate (n-C8:0) + Tetradecanoate (n-C14:0) + Tetradecenoate (n-C14:1)  (extracellular space)

66. L-Phenylalanine:2-oxoglutarate aminotransferase, chloroplast (POAThc)
   L-Glutamate + Phenylpyruvate => 2-Oxoglutarate + L-Phenylalanine  (cytosol)
   Genes: GL50581_2893-t26_1-p1

67. Aspartate aminotransferase, glutamate forming (AATGc)
   3-Sulfino-L-alanine + 2-Oxoglutarate => 3-Sulfinopyruvate + L-Glutamate  (cytosol)
   Genes: GL50581_2893-t26_1-p1

68. Aspartate aminotransferase, cysteine forming (CYSATmc)
   L-Glutamate + Mercaptopyruvate => 2-Oxoglutarate + L-Cysteine  (cytosol)
   Genes: GL50581_2893-t26_1-p1

69. Aspartate aminotransferase, glutamate forming, mitochondria (AATGmc)
   3-Sulfino-L-alanine + 2-Oxoglutarate => 3-Sulfinopyruvate + L-Glutamate  (cytosol)
   Genes: GL50581_2893-t26_1-p1

70. Aspartate aminotransferase, cysteine forming, mitochondria (CYSATc)
   L-Glutamate + Mercaptopyruvate => 2-Oxoglutarate + L-Cysteine  (cytosol)
   Genes: GL50581_2893-t26_1-p1

71. generic_biomass
   0.1364 L-Alanine + 0.1349 L-Arginine + 0.6245 L-Asparagine + 0.2994 L-Aspartate + 60.01 ATP + 0.0674 L-Cysteine + 0.1353 L-Glutamine + 0.3505 L-Glutamate + 0.1827 Glycine + 0.1063 L-Histidine + 0.3566 L-Isoleucine + 0.3405 L-Leucine + 0.5124 L-Lysine + 0.1019 L-Methionine + 0.1823 L-Phenylalanine + 0.1085 L-Proline + 0.3055 L-Serine + 0.2045 L-Threonine + 0.02095 L-Tryptophan + 0.1379 L-Tyrosine + 0.203 L-Valine => 59.81 ADP + biomass + 59.81 H+ + 59.806 Phosphate  (cytosol)

Genes: GL50581_1225-t26_1-p1, GL50581_204-t26_1-p1, GL50581_1626-t26_1-p1, GL50581_2252-t26_1-p1, GL50581_2531-t26_1-p1, GL50581_4006-t26_1-p1, GL50581_4007-t26_1-p1, GL50581_1294-t26_1-p1, GL50581_4361-t26_1-p1, GL50581_1192-t26_1-p1, GL50581_1415-t26_1-p1, GL50581_1580-t26_1-p1, GL50581_1342-t26_1-p1, GL50581_2893-t26_1-p1, GL50581_798-t26_1-p1, GL50581_2228-t26_1-p1, GL50581_338-t26_1-p1, GL50581_3508-t26_1-p1, GL50581_2579-t26_1-p1, GL50581_3442-t26_1-p1, GL50581_842-t26_1-p1, GL50581_770-t26_1-p1, GL50581_2323-t26_1-p1, GL50581_945-t26_1-p1, GL50581_1047-t26_1-p1, GL50581_4003-t26_1-p1, GL50581_275-t26_1-p1, GL50581_437-t26_1-p1, GL50581_3254-t26_1-p1